gapfilled_cpd15432_c0 (C-CoMP-STC/GEM-mit1002): Ubiquinone and other terpenoid-quinone biosynthesis
Organism: an organism or community that the file does not name
11 reactions and 12 genes.
The model file names no subsystems; reactions are grouped by the subsystem or pathway that their identifiers have in BiGG, VMH, KEGG or MetaCyc, so a group may be only a fragment of its pathway.

- 2-Oxoglutarate + L-Tyrosine <-> L-Glutamate + p-hydroxyphenylpyruvate in the cytosol. L-Tyrosine:2-oxoglutarate aminotransferase (EC 2.6.1.1, 2.6.1.5, 2.6.1.57), encoded by 2548 or 2073 or 2183.
- O2 + p-hydroxyphenylpyruvate -> CO2 + Homogentisate in the cytosol. 4-Hydroxyphenylpyruvate:oxygen oxidoreductase (hydroxylating,decarboxylating) (EC 1.13.11.27), encoded by 1490.
- Chorismate -> Pyruvate + 4-Hydroxybenzoate in the cytosol. chorismate pyruvate-lyase (4-hydroxybenzoate-forming) (EC 4.1.3.40), encoded by 64.
- 4-Hydroxybenzoate + Solanesyl diphosphate -> PPi + H+ + Nonaprenyl-4-hydroxybenzoate in the cytosol. solanesyl-diphosphate:4-hydroxybenzoate nonaprenyltransferase (EC 2.5.1.39), encoded by 65.
- 4-Hydroxybenzoate + Farnesylfarnesylgeraniol -> PPi + H+ + 3-Octaprenyl-4-hydroxybenzoate in the cytosol. all-trans-octaprenyl-diphosphate:4-hydroxybenzoate 3-octaprenyltransferase (EC 2.5.1.-, 2.5.1.39), encoded by 65.
- H+ + 3-Octaprenyl-4-hydroxybenzoate -> CO2 + 2-Octaprenylphenol in the cytosol. 3-octaprenyl-4-hydroxybenzoate carboxy-lyase (EC 4.1.1.-), encoded by 3497.
- NADPH + O2 + H+ + 2-Octaprenylphenol -> H2O + NADP + 2-Octaprenyl-6-hydroxyphenol in the cytosol. rxn03394 (EC 1.14.13.-), encoded by 2881.
- S-Adenosyl-L-methionine + 2-Octaprenyl-6-hydroxyphenol <-> S-Adenosyl-homocysteine + H+ + 2-Octaprenyl-6-methoxyphenol in the cytosol. S-adenosyl-L-methionine:3-(all-trans-octaprenyl)benzene-1,2-diol 2-O-methyltransferase (EC 2.1.1.222), encoded by 3656 or 2109 or 3656 or 2109.
- S-Adenosyl-L-methionine + 2-Octaprenyl-3-methyl-5-hydroxy-6-methoxy-1,4-benzoquinone <-> S-Adenosyl-homocysteine + H+ + Ubiquinone-8 in the cytosol. 3-demethylubiquinone-9 3-o-methyltransferase (EC 2.1.1.64), encoded by 3656 or 2109 or 3656 or 2109.
- NADPH + O2 + 2-Octaprenyl-6-methoxyphenol -> H2O + NADP + H+ + 2-Octaprenyl-6-methoxy-1,4-benzoquinone in the cytosol. rxn03396 (EC 1.14.13.-), encoded by 2882.
- NADPH + O2 + H+ + 2-Octaprenyl-3-methyl-6-methoxy-1,4-benzoquinone -> H2O + NADP + 2-Octaprenyl-3-methyl-5-hydroxy-6-methoxy-1,4-benzoquinone in the cytosol. 2-Octaprenyl-3-methyl-6-methoxy-1,4-benzoquinone ,NADPH2:oxygen oxidoreductase (EC 1.14.13.-), encoded by 1428.

Genes: 3656, 2109, 65, 2548, 2073, 2183, 64, 1428, 1490, 3497, 2881, 2882